One subsystem of Pseudomonas aeruginosa PAO1 SEED model (binfalse/BiVeS-SBML), a genome-scale metabolic model of Pseudomonas aeruginosa PAO1: 9 reactions and 30 genes.

1. L-Isoleucine:2-oxoglutarate aminotransferase, EC 2.6.1.42
   2-Oxoglutarate + L-Isoleucine <-> L-Glutamate + 3MOP  (cytosol)
   Genes: peg.5010

2. rxn07434, EC 1.2.4.4
   TPP + H+ + 3MOP -> CO2 + 2-Methyl-1-hydroxybutyl-TPP  (cytosol)
   Genes: (peg.2247 and peg.2248) or (peg.3416 and peg.3417)

3. rxn07435, EC 1.2.4.4
   Enzyme N6-(lipoyl)lysine + 2-Methyl-1-hydroxybutyl-TPP <-> TPP + S-(2-Methylbutanoyl)-dihydrolipoamide-E  (cytosol)
   Genes: (peg.2247 and peg.2248) or (peg.3416 and peg.3417)

4. (S)-2-methylbutanoyl-CoA:enzyme N6-(dihydrolipoyl)lysine, EC 2.3.1.168
   Enzyme N6-(dihydrolipoyl)lysine + 2-Methylbutyryl-CoA <-> CoA + S-(2-Methylbutanoyl)-dihydrolipoamide-E  (cytosol)
   Genes: (peg.2249) or (peg.3415)

5. (2S,3S)-3-hydroxy-2-methylbutanoyl-CoA:NAD+ oxidoreductase, EC 1.1.1.35
   NAD + 2-methyl-3-hydroxy-butyryl-CoA <-> NADH + H+ + 2-Methylacetoacetyl-CoA  (cytosol)
   Genes: peg.5185

6. Propanoyl-CoA:acetyl-CoA C-acyltransferase, EC 2.3.1.16
   Acetyl-CoA + Propionyl-CoA <-> CoA + 2-Methylacetoacetyl-CoA  (cytosol)
   Genes: (peg.1737) or (peg.2001) or (peg.2940) or (peg.3013) or (peg.3454) or (peg.3924) or (peg.4783)

7. (2S,3S)-3-Hydroxy-2-methylbutanoyl-CoA hydro-liase, EC 4.2.1.17
   2-methyl-3-hydroxy-butyryl-CoA <-> H2O + Tiglyl-CoA  (cytosol)
   Genes: (peg.1241) or (peg.1738) or (peg.2767) or (peg.2841) or (peg.3014) or (peg.3426) or (peg.4330) or (peg.4977) or (peg.5185)

8. (S)-2-methylbutanoyl-CoA:acceptor 2,3-oxidoreductase, EC 1.3.99.3
   FAD + 2-Methylbutyryl-CoA <-> FADH2 + Tiglyl-CoA  (cytosol)
   Genes: (peg.4991) or (peg.747)

9. (S)-2-methylbutanoyl-CoA:oxygen 2,3-oxidoreductase, EC 1.3.99.2
   O2 + 2 2-Methylbutyryl-CoA -> 2 H2O + 2 Tiglyl-CoA  (cytosol)
   Genes: (peg.1632) or (peg.2552) or (peg.2815) or (peg.4435) or (peg.4976)

Subsystem: Isoleucine degradation